One subsystem of P3_G1 (Mvgnu/glyclact), a genome-scale metabolic model of an organism or community that the file does not name: 9 reactions and 3 genes.
The model file names no subsystems; reactions are grouped by the subsystem or pathway that their identifiers have in BiGG, VMH, KEGG or MetaCyc, so a group may be only a fragment of its pathway.

- 4 Hydroxyphenylacetic acid C8H8O3 + Flavin adenine dinucleotide reduced + O2 -> 3-4-Dihydroxyphenylacetate + Flavin adenine dinucleotide oxidized + H2O in the cytosol. 4 hydroxyphenylacetate 3 monooxygenase FADH2 (EC 1.14.14.9), no gene assigned.
- 3-4-Dihydroxyphenylacetate + O2 -> 2-Hydroxy-5-carboxymethylmuconate-Semialdehyde + H+ in the cytosol. 3 4 dihydroxyphenylacetate 2 3 dioxygenase (EC 1.13.11.15), no gene assigned.
- 2-Hydroxy-5-carboxymethylmuconate-Semialdehyde + H2O + Nicotinamide adenine dinucleotide -> 5-Carboxymethyl-2-hydroxymuconate + 2 H+ + Nicotinamide adenine dinucleotide - reduced in the cytosol. 4 carboxy 2 hydroxymuconate 6 semialdehyde dehydrogenase (EC 1.1.1.312, 1.2.1.60), no gene assigned.
- 5-Carboxymethyl-2-hydroxymuconate -> 5-Carboxy-2-oxohept-3-enedioate in the cytosol. 5 carboxymethyl 2 hydroxymuconate delta isomerase (EC 5.3.3.10), no gene assigned.
- 5-Carboxy-2-oxohept-3-enedioate + H+ -> 2-Hydroxyhepta-2-4-dienedioate + CO2 in the cytosol. 5 carboxy 2 oxohept 3 enedioate decarboxylation, encoded by GNFGEFAM_00230.
- 2-Hydroxyhepta-2-4-dienedioate + H2O -> 4-Hydroxy-2-ketopimelate in the cytosol. 2hh24dd hydratase, no gene assigned.
- 4-Hydroxy-2-ketopimelate -> Pyruvate + Succinic semialdehyde in the cytosol. 4h2kpi Lyase (EC 4.1.2.52), encoded by GNFGEFAM_01109.
- 4-Hydroxyphenylacetate + H+ + Nicotinamide adenine dinucleotide - reduced + O2 -> 3-4-Dihydroxyphenylacetate + H2O + Nicotinamide adenine dinucleotide in the cytosol. 4 hydroxyphenylacetate 3 monooxygenase nadh (EC 1.14.14.9), encoded by GNFGEFAM_02630.
- 3-4-Dihydroxyphenylacetate + O2 -> 2-Hydroxy-5-carboxymethylmuconate-Semialdehyde + H+ in the cytosol. 3 4 dihydroxyphenylacetate 2 3 dioxygenase (EC 1.13.11.15), no gene assigned.

Genes: GNFGEFAM_01109, GNFGEFAM_02630, GNFGEFAM_00230

Subsystem: 4 hydroxyphenylacetate catabolism